One subsystem of Path2Models BMID000000141535, a genome-scale metabolic model of Sulfolobus islandicus (strain M.14.25 / Kamchatka #1): 2 reactions and 4 genes.
The model assigns no subsystems; reactions are grouped by the KEGG pathway of their KEGG reaction, so a group may be only a fragment of its pathway. Arrows are two-way because the pipeline did not curate directions.

reaction | equation | compartment | EC | gene rule | PMID
L-tyrosine:2-oxoglutarate aminotransferase | 2-oxoglutarate + L-tyrosine zwitterion ⇌ 3-(4-hydroxyphenyl)pyruvate + L-glutamate | intracellular | 2.6.1.1, 2.6.1.5, 2.6.1.57, 2.6.1.9 | M1425_RS06535 [M1425_1325] or hisC [M1425_1540] or M1425_RS08265 [M1425_1656] | -
Prephenate:NAD+ oxidoreductase(decarboxylating) | prephenate + NAD(+) ⇌ NADH(2-) + CO(2) + 3-(4-hydroxyphenyl)pyruvate | intracellular | 1.3.1.12, 1.3.1.43, 1.3.1.52 | M1425_RS09005 [M1425_1799] | -

Genes: M1425_RS06535, hisC, M1425_RS08265, M1425_RS09005

Subsystem: Novobiocin biosynthesis